De Novo Triacylglycerol Biosynthesis TG(14:1(9Z)/20:1(11Z)/22:5(4Z,7Z,10Z,13Z,16Z)) (SMP0064618, PW065628)

Organism: Mus musculus
Category: Metabolic
Propagated by homology from PW021747

Description:
A triglyceride (TG, triacylglycerol, TAG, or triacylglyceride) is an ester derived from glycerol and three fatty acids. Triglycerides are the main constituents of body fat in humans and other animals, as well as vegetable fat. They are also present in the blood to enable the bidirectional transference of adipose fat and blood glucose from the liver, and are a major component of human skin oils (Wikipedia). De novo biosynthesis of triglycerides is also known as the phosphatidic acid pathway, and it is mainly associated with the liver and adipose tissue. All membrane-localized enzymes are coloured dark green in the image. First, dihydroxyacetone phosphate (or glycerone phosphate) from glycolysis is used by the cytosolic enzyme glycerol-3-phosphate dehydrogenase [NAD(+)] to synthesize sn-glycerol 3-phosphate. Second, the mitochondrial outer membrane enzyme glycerol-3-phosphate acyltransferase esterifies an acyl-group to the sn-1 position of sn-glycerol 3-phosphate to form 1-acyl-sn-glycerol 3-phosphate (lysophosphatidic acid or LPA). The next three steps are localized to the endoplasmic reticulum membrane. The enzyme 1-acyl-sn-glycerol-3-phosphate acyltransferase converts LPA into phosphatidic acid (1,2-diacyl-sn-glycerol 3-phosphate) by esterifying an acyl-group to the sn-2 position of the glycerol backbone. Next, magnesium-dependent phosphatidate phosphatase catalyzes the conversion of phosphatidic acid into diacylglycerol. Last, the enzyme diacylglycerol O-acyltransferase synthesizes triacylglycerol from diacylglycerol and a fatty acyl-CoA.

Steps:
1. NADH + Dihydroxyacetone phosphate + Hydrogen Ion => NAD + Glycerol 3-phosphate; catalysed by Glycerol-3-phosphate dehydrogenase [NAD(+)], cytoplasmic (Gpd1)
2. Myristoleoyl-CoA + Glycerol 3-phosphate => Coenzyme A + LPA(14:1(9Z)/0:0); catalysed by Glycerol-3-phosphate acyltransferase 1, mitochondrial (Gpam)
3. Transport: LPA(14:1(9Z)/0:0) [Mitochondrial Outer Membrane] => LPA(14:1(9Z)/0:0) [Endoplasmic Reticulum Membrane]
4. Gondoyl-CoA + LPA(14:1(9Z)/0:0) => Coenzyme A + PA(14:1(9Z)/20:1(11Z)); catalysed by 1-acyl-sn-glycerol-3-phosphate acyltransferase beta (Agpat2)
5. Water + PA(14:1(9Z)/20:1(11Z)) => DG(14:1(9Z)/20:1(11Z)/0:0) + Phosphate; catalysed by Phosphatidate phosphatase LPIN1 (Lpin1)
6. DG(14:1(9Z)/20:1(11Z)/0:0) + Osbondoyl-CoA => Coenzyme A + TG(14:1(9Z)/20:1(11Z)/22:5(4Z,7Z,10Z,13Z,16Z)); catalysed by Diacylglycerol O-acyltransferase 1 (Dgat1)

Linked pathways:
Glycolysis via Dihydroxyacetone phosphate

Proteins:
Diacylglycerol O-acyltransferase 1 (Dgat1, Q9Z2A7); Glycerol-3-phosphate acyltransferase 1, mitochondrial (Gpam, Q61586); Phosphatidate phosphatase LPIN1 (Lpin1, Q91ZP3); 1-acyl-sn-glycerol-3-phosphate acyltransferase beta (Agpat2, Q8K3K7); Glycerol-3-phosphate dehydrogenase [NAD(+)], cytoplasmic (Gpd1, P13707)

Metabolites:
Coenzyme A; DG(14:1(9Z)/20:1(11Z)/0:0); Dihydroxyacetone phosphate; Glycerol 3-phosphate; Gondoyl-CoA; Hydrogen Ion; LPA(14:1(9Z)/0:0); Myristoleoyl-CoA; NAD; NADH; Osbondoyl-CoA; PA(14:1(9Z)/20:1(11Z)); Phosphate; TG(14:1(9Z)/20:1(11Z)/22:5(4Z,7Z,10Z,13Z,16Z)); Water

References:
PMID 8944226